AGORA2 Escherichia coli KTE128: Lipopolysaccharide biosynthesis
Organism: Escherichia coli KTE128
30 reactions and 33 genes.

1. 3-deoxy-D-manno-octulosonic-acid 8-phosphate synthease, reversible (KDOPSr), EC 2.5.1.55
   D-Arabinose 5-phosphate + H2O + Phosphoenolpyruvate <-> 3-Deoxy-D-manno-octulosonate 8-phosphate + phosphate  (cytosol)
   Genes: WIQ_RS16630

2. 3-deoxy-manno-octulosonate-8-phosphatase (KDOPP), EC 3.1.3.45
   H2O + 3-Deoxy-D-manno-octulosonate 8-phosphate -> 3-Deoxy-D-manno-2-octulosonate + phosphate  (cytosol)
   Genes: WP_000030006.1 or WIQ_RS06995

3. 3-deoxy-manno-octulosonate cytidylyltransferase (KDOCT2), EC 2.7.7.38
   CTP + 3-Deoxy-D-manno-2-octulosonate -> CMP-3-deoxy-D-manno-octulosonate + Diphosphate  (cytosol)
   Genes: (WIQ_RS12795 or WP_000011612.1 or WIQ_RS18315 or WP_000030749.1) or (WIQ_RS15865 or WP_000922446.1 or WIQ_RS22520)

4. 3-deoxy-D-manno-octulosonic acid transferase (CDOSKT), EC 2.4.99.13
   CMP-3-deoxy-D-manno-octulosonate + KDO-lipid IV(A) <-> CMP + H+ + KDO(2)-lipid IV(A)  (cytosol)

5. Endotoxin Synthesis (lauroyl transferase) (EDTXS1), EC 2.3.1.-
   Dodecanoyl-ACP (n-C12:0ACP) + KDO(2)-lipid IV(A) -> acyl carrier protein + KDO(2)-lipid IV(A) with laurate  (cytosol)
   Genes: WIQ_RS11125 or WIQ_RS17720 or WIQ_RS13755

6. Endotoxin Synthesis (myristoyl transferase) (EDTXS2), EC 2.3.1.-
   KDO(2)-lipid IV(A) with laurate + Myristoyl-ACP (n-C14:0ACP) -> acyl carrier protein + KDO(2)-lipid (A)  (cytosol)

7. heptosyltransferase I (LPS core synthesis) (HEPT1), EC 2.4.1.-
   ADP-L-glycero-D-manno-heptose + KDO(2)-lipid (A) -> ADP + H+ + heptosyl-kdo2-lipidA  (cytosol)
   Genes: WIQ_RS04785

8. heptosyltransferase II (LPS core synthesis) (HEPT2), EC 2.4.1.-
   ADP-L-glycero-D-manno-heptose + heptosyl-kdo2-lipidA -> ADP + H+ + heptosyl-heptosyl-kdo2-lipidA  (cytosol)
   Genes: WIQ_RS04790

9. LPS heptose kinase I (LPS core synthesis) (HEPK1), EC 2.7.1.166
   ATP + heptosyl-heptosyl-kdo2-lipidA -> ADP + H+ + phospho-heptosyl-heptosyl-kdo2-lipidA  (cytosol)
   Genes: WIQ_RS04755

10. heptosyltransferase III (LPS core synthesis) (HEPT3), EC 2.4.1.-
   ADP-L-glycero-D-manno-heptose + phospho-heptosyl-heptosyl-kdo2-lipidA -> ADP + H+ + heptosyl-phospho-heptosyl-heptosyl-kdo2-lipidA  (cytosol)
   Genes: WIQ_RS04745

11. LPS heptose kinase II (LPS core synthesis) (HEPK2), EC 2.7.1.167
   ATP + heptosyl-phospho-heptosyl-heptosyl-kdo2-lipidA -> ADP + H+ + phospho-heptosyl-phospho-heptosyl-heptosyl-kdo2-lipidA  (cytosol)
   Genes: WIQ_RS04765

12. 3-deoxy-D-manno-octulosonic acid transferase III (LPS core biosynthesis) (MOAT3C), EC 2.4.99.12
   CMP-3-deoxy-D-manno-octulosonate + phospho-heptosyl-phospho-heptosyl-heptosyl-kdo2-lipidA -> CMP + H+ + kdo-phospho-heptosyl-phospho-heptosyl-heptosyl-kdo2-lipidA  (cytosol)

13. rhamnosyltransferase I (LPS core biosynthesis) (RHAT1), EC 2.4.1.-
   dTDP-L-rhamnose + kdo-phospho-heptosyl-phospho-heptosyl-heptosyl-kdo2-lipidA -> dTDP + H+ + inner core oligosaccharide lipid A (E coli)  (cytosol)

14. glucosyltransferase I (LPS core synthesis) (GLCTR1), EC 2.4.1.-
   inner core oligosaccharide lipid A (E coli) + UDPglucose -> glucosyl-inner core oligosaccharide lipid A + H+ + UDP  (cytosol)
   Genes: WIQ_RS04750

15. galactosyltransferase I (LPS core synthesis) (GALT1), EC 2.4.1.-
   glucosyl-inner core oligosaccharide lipid A + UDPglucose -> galactosyl-glucosyl-inner core oligosaccharide lipid A + H+ + UDP  (cytosol)

16. glucosyltransferase II (LPS core synthesis) (GLCTR2), EC 2.4.1.-
   galactosyl-glucosyl-inner core oligosaccharide lipid A + UDPglucose -> glucosyl-galactosyl-glucosyl-inner core oligosaccharide lipid A + H+ + UDP  (cytosol)
   Genes: WIQ_RS04760

17. glucosyltransferase III (LPS core synthesis) (GLCTR3), EC 2.4.1.-
   glucosyl-galactosyl-glucosyl-inner core oligosaccharide lipid A + UDPglucose -> glucosyl-glucosyl-galactosyl-glucosyl-inner core oligosaccharide lipid A + H+ + UDP  (cytosol)

18. heptosyltransferase IV (LPS core synthesis) (HEPT4), EC 2.4.1.56
   ADP-L-glycero-D-manno-heptose + glucosyl-glucosyl-galactosyl-glucosyl-inner core oligosaccharide lipid A -> ADP + core oligosaccharide lipid A + H+  (cytosol)
   Genes: WIQ_RS04775

19. 3-deoxy-D-manno-octulosonic acid transferase (MOAT), EC 2.4.99.12
   CMP-3-deoxy-D-manno-octulosonate + 2,3,23-Tetrakis(beta-hydroxymyristoyl)-D-glucosaminyl-1,6-beta-D-glucosamine 1,4-bisphosphate -> CMP + H+ + KDO-lipid IV(A)  (cytosol)

20. sedoheptulose 7-phosphate isomerase (reversible) (S7PIr), EC 5.3.1.-
   Sedoheptulose 7-phosphate <-> D-Glycero-D-manno-heptose 7-phosphate  (cytosol)

21. D-glycero-D-manno-heptose 7-phosphate kinase (GMHEPK), EC 2.7.1.167, 2.7.7.70
   ATP + D-Glycero-D-manno-heptose 7-phosphate -> ADP + D-Glycero-D-manno-heptose 1,7-bisphosphate + H+  (cytosol)

22. D-glycero-D-manno-heptose 1,7-bisphosphate phosphatase (GMHEPPA), EC 3.1.3.82, 3.1.3.83
   D-Glycero-D-manno-heptose 1,7-bisphosphate + H2O -> D-Glycero-D-manno-heptose 1-phosphate + phosphate  (cytosol)
   Genes: WIQ_RS22390 or WP_001309561.1

23. D-glycero-D-manno-hepose 1-phosphate adenyltransferase (GMHEPAT), EC 2.7.1.167, 2.7.7.70
   ATP + D-Glycero-D-manno-heptose 1-phosphate + H+ -> ADP-D-glycero-D-manno-heptose + Diphosphate  (cytosol)

24. ADP-D-glycero-D-manno-heptose epimerase (AGMHE), EC 5.1.3.20
   ADP-D-glycero-D-manno-heptose -> ADP-L-glycero-D-manno-heptose  (cytosol)
   Genes: WIQ_RS04795 or WP_001309184.1

25. dTDP-4-dehydrorhamnose reductase, reversible (TDPDRRr), EC 1.1.1.133
   dTDP-4-dehydro-6-deoxy-L-mannose(2-) + H+ + NADPH <-> dTDP-L-rhamnose + NADP+  (cytosol)

26. UDP-3-O-acetylglucosamine deacetylase (UHGADA), EC 3.5.1.108
   H2O + UDP-3-O-(3-hydroxytetradecanoyl)-N-acetylglucosamine -> Acetate + UDP-3-O-(3-hydroxytetradecanoyl)-D-glucosamine  (cytosol)
   Genes: WIQ_RS22895 or WP_000595482.1

27. UDP-3-O-(3-hydroxymyristoyl)glucosamine acyltransferase (U23GAAT), EC 2.3.1.191
   (R)-3-Hydroxytetradecanoyl-[acyl-carrier protein] + UDP-3-O-(3-hydroxytetradecanoyl)-D-glucosamine -> acyl carrier protein + H+ + UDP-2,3-bis(3-hydroxytetradecanoyl)glucosamine  (cytosol)
   Genes: WIQ_RS22500

28. Lipid A disaccaride synthase (LPADSS), EC 2.4.1.182
   2,3-Bis(3-hydroxytetradecanoyl)-beta-D-glucosaminyl 1-phosphate + UDP-2,3-bis(3-hydroxytetradecanoyl)glucosamine -> H+ + Lipid A Disaccharide + UDP  (cytosol)
   Genes: WP_000139685.1 or WIQ_RS22485

29. Tetraacyldisaccharide 4kinase (TDSK), EC 2.7.1.130
   ATP + Lipid A Disaccharide -> ADP + H+ + 2,3,23-Tetrakis(beta-hydroxymyristoyl)-D-glucosaminyl-1,6-beta-D-glucosamine 1,4-bisphosphate  (cytosol)
   Genes: WP_000570555.1 or WIQ_RS18330

30. UDP-sugar hydrolase (USHD), EC 3.6.1.45
   H2O + UDP-2,3-bis(3-hydroxytetradecanoyl)glucosamine -> 2 H+ + 2,3-Bis(3-hydroxytetradecanoyl)-beta-D-glucosaminyl 1-phosphate + UMP  (cytosol)
   Genes: WIQ_RS20420

Genes: WIQ_RS04795, WP_001309184.1, WIQ_RS11125, WIQ_RS17720, WIQ_RS13755, WIQ_RS04750, WIQ_RS04760, WIQ_RS22390, WP_001309561.1, WIQ_RS04755, WIQ_RS04765, WIQ_RS04785, WIQ_RS04790, WIQ_RS04745, WIQ_RS04775, WIQ_RS12795, WP_000011612.1, WIQ_RS18315, WP_000030749.1, WIQ_RS15865, WP_000922446.1, WIQ_RS22520, WP_000030006.1, WIQ_RS06995, WIQ_RS16630, WP_000139685.1, WIQ_RS22485, WP_000570555.1, WIQ_RS18330, WIQ_RS22500, WIQ_RS22895, WP_000595482.1, WIQ_RS20420